Fatty acid biosynthesis in an organism or community that the file does not name
Subsystem of GEM_ADVE_OB3b_pMMO_UT (junwony/OB3b_GEM), a genome-scale metabolic model of an organism or community that the file does not name. It holds 33 reactions and 39 genes.
The model file names no subsystems; reactions are grouped by the subsystem or pathway that their identifiers have in BiGG, VMH, KEGG or MetaCyc, so a group may be only a fragment of its pathway.

1. (3R)-3-Hydroxypalmitoyl-[acyl-carrier-protein]:NADP+ oxidoreductase, EC 2.3.1.85, 1.1.1.100, 2.3.1.86
   NADP + R-3-hydroxypalmitoyl-acyl-carrierprotein- <-> NADPH + 3-oxohexadecanoyl-acp  (cytosol)
   Genes: ADVE02_v2_20092 and ADVE02_v2_12828 and ADVE02_v2_11402 and ADVE02_v2_12476

2. (3R)-3-Hydroxydodecanoyl-[acyl-carrier-protein]:NADP+ oxidoreductase, EC 2.3.1.85, 1.1.1.100, 2.3.1.86
   NADP + D-3-Hydroxydodecanoyl-[acp] <-> NADPH + 3-oxododecanoyl-acp  (cytosol)
   Genes: ADVE02_v2_20092 and ADVE02_v2_11402 and ADVE02_v2_12828 and ADVE02_v2_12476

3. (3R)-3-Hydroxydecanoyl-[acyl-carrier-protein]:NADP+ oxidoreductase, EC 2.3.1.85, 1.1.1.100, 2.3.1.86
   NADP + (R)-3-Hydroxydecanoyl-[acyl-carrier protein] <-> NADPH + H+ + 3-oxodecanoyl-acp  (cytosol)
   Genes: ADVE02_v2_11402 and ADVE02_v2_20092 and ADVE02_v2_12828 and ADVE02_v2_12476

4. (3R)-3-Hydroxyhexanoyl-[acyl-carrier-protein]:NADP+ oxidoreductase, EC 2.3.1.85, 1.1.1.100, 2.3.1.86
   NADP + D-3-Hydroxyhexanoyl-[acp] <-> NADPH + 3-Oxohexanoyl-[acp]  (cytosol)
   Genes: ADVE02_v2_20092 and ADVE02_v2_11402 and ADVE02_v2_12828 and ADVE02_v2_12476

5. (3R)-3-Hydroxybutanoyl-[acyl-carrier protein]:NADP+ oxidoreductase, EC 2.3.1.85, 1.1.1.100, 2.3.1.86
   NADP + (R)-3-Hydroxybutanoyl-[acyl-carrier protein] <-> NADPH + Acetoacetyl-ACP  (cytosol)
   Genes: ADVE02_v2_20092 and ADVE02_v2_12828 and ADVE02_v2_11402 and ADVE02_v2_12476

6. Palmitate:CoA ligase (AMP-forming), EC 6.2.1.3
   ATP + CoA + Palmitate -> PPi + AMP + H+ + Palmitoyl-CoA  (cytosol)
   Genes: ADVE02_v2_30026 and ADVE02_v2_12534 and ADVE02_v2_30029 and ADVE02_v2_11405 and ADVE02_v2_12278 and ADVE02_v2_10271 and ADVE02_v2_30024 and ADVE02_v2_12525 and ADVE02_v2_30027

7. [Acyl-carrier-protein] acetyltransferase
   CoA + H+ + hexadecanoyl-acp <-> Palmitoyl-CoA + ACP  (cytosol)
   Genes: ADVE02_v2_11404 and ADVE02_v2_30102 and ADVE02_v2_20093 and ADVE02_v2_20096 and ADVE02_v2_30103 and ADVE02_v2_20094 and ADVE02_v2_20091 and ADVE02_v2_20095 and ADVE02_v2_30104 and ADVE02_v2_20097 and ADVE02_v2_30101 and ADVE02_v2_20076

8. Malonyl-CoA:[acyl-carrier-protein] S-malonyltransferase, EC 2.3.1.85, 2.3.1.86, 2.3.1.39
   H+ + Malonyl-CoA + ACP <-> CoA + Malonyl-acyl-carrierprotein-  (cytosol)
   Genes: ADVE02_v2_30101 and ADVE02_v2_11404 and ADVE02_v2_30102 and ADVE02_v2_20093 and ADVE02_v2_30103 and ADVE02_v2_20094 and ADVE02_v2_30104 and ADVE02_v2_20095 and ADVE02_v2_20091 and ADVE02_v2_20097 and ADVE02_v2_20096 and ADVE02_v2_20076

9. butyryl-[acyl-carrier protein]:malonyl-[acyl-carrier-protein] C-acyltransferase (decarboxylating), EC 2.3.1.179, 2.3.1.86, 2.3.1.85, 2.3.1.180, 2.3.1.41
   Butyryl-ACP + Malonyl-acyl-carrierprotein- -> CO2 + 3-Oxohexanoyl-[acp] + ACP  (cytosol)
   Genes: (ADVE02_v2_11830 and ADVE02_v2_11449 and ADVE02_v2_14383 and ADVE02_v2_12711 and ADVE02_v2_11400 and ADVE02_v2_30095) or ADVE02_v2_13178

10. acetyl-CoA:[acyl-carrier-protein] S-acetyltransferase, EC 2.3.1.179, 2.3.1.86, 2.3.1.85, 2.3.1.38, 2.3.1.180
   Acetyl-CoA + ACP <-> CoA + Acetyl-ACP  (cytosol)
   Genes: ADVE02_v2_11830 and ADVE02_v2_11449 and ADVE02_v2_14383 and ADVE02_v2_12711 and ADVE02_v2_11400 and ADVE02_v2_30095

11. Acyl-[acyl-carrier-protein]:malonyl-[acyl-carrier-protein] C-acyltransferase (decarboxylating), EC 2.3.1.179, 2.3.1.86, 2.3.1.85, 2.3.1.180, 2.3.1.41
   Malonyl-acyl-carrierprotein- + Acetyl-ACP -> CO2 + Acetoacetyl-ACP + ACP  (cytosol)
   Genes: (ADVE02_v2_11830 and ADVE02_v2_11449 and ADVE02_v2_14383 and ADVE02_v2_12711 and ADVE02_v2_11400 and ADVE02_v2_30095) or ADVE02_v2_13178

12. hexanoyl-[acyl-carrier protein]:malonyl-[acyl-carrier-protein] C-acyltransferase (decarboxylating), EC 2.3.1.179, 2.3.1.86, 2.3.1.85, 2.3.1.180, 2.3.1.41
   H+ + Hexanoyl-ACP + Malonyl-acyl-carrierprotein- -> CO2 + 3-oxooctanoyl-acp + ACP  (cytosol)
   Genes: (ADVE02_v2_11830 and ADVE02_v2_11449 and ADVE02_v2_14383 and ADVE02_v2_12711 and ADVE02_v2_11400 and ADVE02_v2_30095) or ADVE02_v2_13178

13. (3R)-3-Hydroxyoctanoyl-[acyl-carrier-protein]:NADP+ oxidoreductase, EC 2.3.1.85, 1.1.1.100, 2.3.1.86
   NADP + (R)-3-Hydroxyoctanoyl-[acyl-carrier protein] <-> NADPH + H+ + 3-oxooctanoyl-acp  (cytosol)
   Genes: ADVE02_v2_20092 and ADVE02_v2_12828 and ADVE02_v2_11402 and ADVE02_v2_12476

14. Decanoyl-[acyl-carrier protein]:malonyl-[acyl-carrier-protein] C-acyltransferase (decarboxylating), EC 2.3.1.179, 2.3.1.86, 2.3.1.85, 2.3.1.180, 2.3.1.41
   Decanoyl-ACP + Malonyl-acyl-carrierprotein- -> CO2 + 3-oxododecanoyl-acp + ACP  (cytosol)
   Genes: (ADVE02_v2_11830 and ADVE02_v2_11449 and ADVE02_v2_14383 and ADVE02_v2_12711 and ADVE02_v2_11400 and ADVE02_v2_30095) or ADVE02_v2_13178

15. dodecanoyl-[acyl-carrier-protein]:malonyl-[acyl-carrier-protein] C-acyltransferase (decarboxylating), EC 2.3.1.179, 2.3.1.86, 2.3.1.85, 2.3.1.180, 2.3.1.41
   Dodecanoyl-ACP + Malonyl-acyl-carrierprotein- -> CO2 + 3-oxotetradecanoyl-acp + ACP  (cytosol)
   Genes: (ADVE02_v2_11830 and ADVE02_v2_11449 and ADVE02_v2_14383 and ADVE02_v2_12711 and ADVE02_v2_11400 and ADVE02_v2_30095) or ADVE02_v2_13178

16. (3R)-3-Hydroxytetradecanoyl-[acyl-carrier-protein]:NADP+ oxidoreductase, EC 2.3.1.85, 1.1.1.100, 2.3.1.86
   NADP + HMA <-> NADPH + 3-oxotetradecanoyl-acp  (cytosol)
   Genes: ADVE02_v2_20092 and ADVE02_v2_12828 and ADVE02_v2_11402 and ADVE02_v2_12476

17. Tetradecanoyl-[acyl-carrier protein]:malonyl-[acyl-carrier-protein] C-acyltransferase (decarboxylating), EC 2.3.1.179, 2.3.1.86, 2.3.1.85, 2.3.1.180, 2.3.1.41
   Myristoyl-ACP + Malonyl-acyl-carrierprotein- -> CO2 + 3-oxohexadecanoyl-acp + ACP  (cytosol)
   Genes: (ADVE02_v2_11830 and ADVE02_v2_11449 and ADVE02_v2_14383 and ADVE02_v2_12711 and ADVE02_v2_11400 and ADVE02_v2_30095) or ADVE02_v2_13178

18. Octanoyl-[acyl-carrier protein]:malonyl-[acyl-carrier-protein] C-acyltransferase (decarboxylating), EC 2.3.1.179, 2.3.1.86, 2.3.1.85, 2.3.1.180, 2.3.1.41
   Octanoyl-ACP + Malonyl-acyl-carrierprotein- -> CO2 + 3-oxodecanoyl-acp + ACP  (cytosol)
   Genes: (ADVE02_v2_11830 and ADVE02_v2_11449 and ADVE02_v2_14383 and ADVE02_v2_12711 and ADVE02_v2_11400 and ADVE02_v2_30095) or ADVE02_v2_13178

19. Acetyl-CoA:carbon-dioxide ligase (ADP-forming), EC 6.4.1.2
   ATP + Acetyl-CoA + H2CO3 <-> ADP + Phosphate + H+ + Malonyl-CoA  (cytosol)
   Genes: ADVE02_v2_14271 and ADVE02_v2_11889 and ADVE02_v2_12412 and ADVE02_v2_14116 and ADVE02_v2_14117

20. (3R)-3-Hydroxybutanoyl-[acyl-carrier-protein] hydro-lyase, EC 4.2.1.58
   (R)-3-Hydroxybutanoyl-[acyl-carrier protein] <-> H2O + But-2-enoyl-[acyl-carrier protein]  (cytosol)

21. Butyryl-[acyl-carrier protein]:malonyl-CoA C-acyltransferase(decarboxylating, oxoacyl- and enoyl-reducing), EC 1.3.1.9, 2.3.1.86
   NADH + 2 H+ + But-2-enoyl-[acyl-carrier protein] -> NAD + Butyryl-ACP  (cytosol)
   Genes: ADVE02_v2_13177 and ADVE02_v2_11585

22. (3R)-3-Hydroxyhexanoyl-[acyl-carrier-protein] hydro-lyase, EC 2.3.1.85, 2.3.1.86, 4.2.1.58
   D-3-Hydroxyhexanoyl-[acp] <-> H2O + (2E)-Hexenoyl-[acp]  (cytosol)

23. Hexanoyl-[acyl-carrier protein]:malonyl-CoA C-acyltransferase(decarboxylating, oxoacyl- and enoyl-reducing), EC 1.3.1.9, 2.3.1.86
   NADH + H+ + (2E)-Hexenoyl-[acp] -> NAD + Hexanoyl-ACP  (cytosol)
   Genes: ADVE02_v2_13177 and ADVE02_v2_11585

24. (3R)-3-Hydroxyoctanoyl-[acyl-carrier-protein] hydro-lyase, EC 2.3.1.85, 2.3.1.86, 4.2.1.58
   (R)-3-Hydroxyoctanoyl-[acyl-carrier protein] <-> H2O + (2E)-Octenoyl-[acp]  (cytosol)

25. Octanoyl-[acyl-carrier protein]:malonyl-CoA C-acyltransferase(decarboxylating, oxoacyl- and enoyl-reducing), EC 1.3.1.9, 2.3.1.86
   NADH + H+ + (2E)-Octenoyl-[acp] -> NAD + Octanoyl-ACP  (cytosol)
   Genes: ADVE02_v2_13177 and ADVE02_v2_11585

26. (3R)-3-Hydroxydecanoyl-[acyl-carrier-protein] hydro-lyase, EC 2.3.1.85, 2.3.1.86, 4.2.1.58
   (R)-3-Hydroxydecanoyl-[acyl-carrier protein] <-> H2O + H+ + (2E)-Decenoyl-[acp]  (cytosol)

27. Decanoyl-[acyl-carrier protein]:malonyl-CoA C-acyltransferase(decarboxylating, oxoacyl- and enoyl-reducing), EC 1.3.1.9, 2.3.1.86
   NADH + 2 H+ + (2E)-Decenoyl-[acp] -> NAD + Decanoyl-ACP  (cytosol)
   Genes: ADVE02_v2_13177 and ADVE02_v2_11585

28. (3R)-3-Hydroxydodecanoyl-[acyl-carrier-protein] hydro-lyase, EC 2.3.1.85, 2.3.1.86, 4.2.1.58
   D-3-Hydroxydodecanoyl-[acp] <-> H2O + (2E)-Dodecenoyl-[acp]  (cytosol)

29. Dodecanoyl-[acyl-carrier protein]:malonyl-CoA C-acyltransferase(decarboxylating, oxoacyl- and enoyl-reducing), EC 1.3.1.9, 2.3.1.86
   NADH + 2 H+ + (2E)-Dodecenoyl-[acp] -> NAD + Dodecanoyl-ACP  (cytosol)
   Genes: ADVE02_v2_13177 and ADVE02_v2_11585

30. (3R)-3-Hydroxytetradecanoyl-[acyl-carrier-protein] hydro-lyase, EC 2.3.1.85, 2.3.1.86, 4.2.1.59
   HMA <-> H2O + (2E)-Tetradecenoyl-[acp]  (cytosol)

31. Tetradecanoyl-[acyl-carrier protein]:malonyl-CoA C-acyltransferase(decarboxylating, oxoacyl- and enoyl-reducing), EC 1.3.1.9, 2.3.1.86
   NADH + 2 H+ + (2E)-Tetradecenoyl-[acp] -> NAD + Myristoyl-ACP  (cytosol)
   Genes: ADVE02_v2_13177 and ADVE02_v2_11585

32. (3R)-3-Hydroxyhexadecanoyl-[acyl-carrier-protein] hydro-lyase, EC 2.3.1.85, 2.3.1.86, 4.2.1.61
   H+ + R-3-hydroxypalmitoyl-acyl-carrierprotein- <-> H2O + (2E)-Hexadecenoyl-[acp]  (cytosol)

33. Hexadecanoyl-[acyl-carrier protein]:malonyl-CoA C-acyltransferase(decarboxylating, oxoacyl- and enoyl-reducing), EC 1.3.1.9, 2.3.1.86
   NADH + H+ + (2E)-Hexadecenoyl-[acp] -> NAD + hexadecanoyl-acp  (cytosol)
   Genes: ADVE02_v2_13177 and ADVE02_v2_11585